Clostridium difficile 630 (csbl/Jenior_CdifficileGENRE_2021): Methane metabolism
Organism: Clostridioides difficile 630
4 reactions and 4 genes.
The model file names no subsystems; reactions are grouped by the subsystem or pathway that their identifiers have in BiGG, VMH, KEGG or MetaCyc, so a group may be only a fragment of its pathway.

1. D-arabino-hex-3-ulose-6-phosphate isomerase, EC 5.3.1.27
   D-arabino-6-Phospho-hex-3-ulose <=> D-fructose-6-phosphate  (cytosol)
   Genes: 272563.8.peg.3208

2. ATP:D-fructose-6-phosphate 1-phosphotransferase, EC 2.7.1.11
   ATP + D-fructose-6-phosphate => ADP + H+ + D-fructose-1,6-bisphosphate  (cytosol)
   Genes: 272563.8.peg.3558

3. D-Fructose-1,6-bisphosphate 1-phosphohydrolase, EC 3.1.3.11
   H2O + D-fructose-1,6-bisphosphate => Phosphate + D-fructose-6-phosphate  (cytosol)
   Genes: 272563.8.peg.1250

4. D-fructose-1,6-bisphosphate D-glyceraldehyde-3-phosphate-lyase (glycerone-phosphate-forming), EC 4.1.2.13
   D-fructose-1,6-bisphosphate <=> Glycerone-phosphate + Glyceraldehyde3-phosphate  (cytosol)
   Genes: 272563.8.peg.423